Organism: Mus musculus
Category: Metabolic
Propagated by homology from PW033120

Summary:
A triglyceride (TG, triacylglycerol, TAG, or triacylglyceride) is an ester derived from glycerol and three fatty acids. Triglycerides are the main constituents of body fat in humans and other animals, as well as vegetable fat. They are also present in the blood to enable the bidirectional transference of adipose fat and blood glucose from the liver, and are a major component of human skin oils. (Wikipedia) De novo biosynthesis of triglycerides is also known as the phosphatidic acid pathway, and it is mainly associated with the liver and adipose tissue. All membrane-localized enzymes are coloured dark green in the image. First, dihydroxyacetone phosphate (or glycerone phosphate) from glycolysis is used by the cytosolic enzyme glycerol-3-phosphate dehydrogenase [NAD(+)] to synthesize sn-glycerol 3-phosphate. Second, the mitochondrial outer membrane enzyme glycerol-3-phosphate acyltransferase esterifies an acyl-group to the sn-1 position of sn-glycerol 3-phosphate to form 1-acyl-sn-glycerol 3-phosphate (lysophosphatidic acid or LPA). The next three steps are localized to the endoplasmic reticulum membrane. The enzyme 1-acyl-sn-glycerol-3-phosphate acyltransferase converts LPA into phosphatidic acid (1,2-diacyl-sn-glycerol 3-phosphate) by esterifying an acyl-group to the sn-2 position of the glycerol backbone. Next, magnesium-dependent phosphatidate phosphatase catalyzes the conversion of phosphatidic acid into diacylglycerol. Last, the enzyme diacylglycerol O-acyltransferase synthesizes triacylglycerol from diacylglycerol and a fatty acyl-CoA.

Reactions among these elements:
1. Dihydroxyacetone phosphate + NADH => Glycerol 3-phosphate + NAD; catalysed by Glycerol-3-phosphate dehydrogenase [NAD(+)], cytoplasmic (Gpd1)
2. Decanoyl-CoA + Glycerol 3-phosphate => Coenzyme A + LysoPA(10:0/0:0); catalysed by Glycerol-3-phosphate acyltransferase (Gpam), glycerol-3-phosphate acyltransferase
3. LysoPA(10:0/0:0) + Isoheptadecanoyl-CoA => Coenzyme A + PA(10:0/i-17:0); catalysed by 1-Acyl-sn-glycerol-3-phosphate acyltransferase (Agpat2)
4. PA(10:0/i-17:0) + Water => DG(10:0/i-17:0/0:0) + Phosphate; catalysed by Phosphatidate phosphatase (Lpin1)
5. DG(10:0/i-17:0/0:0) + Anteisoheptadecanoyl-CoA => TG(10:0/i-17:0/a-17:0) + Coenzyme A; catalysed by Diacylglycerol O-acyltransferase

Proteins:
Glycerol-3-phosphate dehydrogenase [NAD(+)], cytoplasmic (Gpd1, P13707); Glycerol-3-phosphate dehydrogenase [NAD(+)], cytoplasmic (Gpd1, Q5DTS5); Glycerol-3-phosphate acyltransferase; 1-acyl-sn-glycerol-3-phosphate acyltransferase

Genes in the diagram:
Gpam, Agpat1, Lpin1, Dgat1

Metabolites:
Anteisoheptadecanoyl-CoA; Coenzyme A; Decanoyl-CoA; DG(10:0/i-17:0/0:0); Dihydroxyacetone phosphate; Glycerol 3-phosphate; Hydrogen Ion; Isoheptadecanoyl-CoA; LysoPA(10:0/0:0); NAD; NADH; PA(10:0/i-17:0); Phosphate; TG(10:0/i-17:0/a-17:0); Water

Pathway: De Novo Triacylglycerol Biosynthesis TG(10:0/i-17:0/a-17:0) (PW141432)